Microbial metabolism in diverse environments - Acinetobacter baumannii AbH12O-A2 (part 2 of 2)
KEGG pathway abk01120
Organism: Acinetobacter baumannii AbH12O-A2 (Prokaryotes > Bacteria > other Gammaproteobacteria > Acinetobacter)
Derived from the reference map by orthology, which does not show that the pathway is active here.

Further reactions:
- L-Glutamate <=> L-Glutamyl-tRNA(Glu). tRNA(Glu) + L-Glutamate + ATP <=> L-Glutamyl-tRNA(Glu) + Diphosphate + AMP (R05578, EC 6.1.1.17). Catalysed by glutamyl-tRNA synthetase: LX00_17200.
- L-Glutamyl-tRNA(Glu) <=> (S)-4-Amino-5-oxopentanoate. L-Glutamyl-tRNA(Glu) + NADPH + H+ <=> (S)-4-Amino-5-oxopentanoate + tRNA(Glu) + NADP+ (R04109, EC 1.2.1.70). Catalysed by glutamyl-tRNA reductase: LX00_03905.
- (S)-4-Amino-5-oxopentanoate <=> 5-Aminolevulinate. 5-Aminolevulinate <=> (S)-4-Amino-5-oxopentanoate (R02272, EC 5.4.3.8). Catalysed by glutamate-1-semialdehyde 2,1-aminomutase: LX00_13450.
- 5-Aminolevulinate <=> Porphobilinogen. 2 5-Aminolevulinate <=> Porphobilinogen + 2 H2O (R00036, EC 4.2.1.24). Catalysed by porphobilinogen synthase: LX00_04525.
- Porphobilinogen <=> Hydroxymethylbilane. 4 Porphobilinogen + H2O <=> Hydroxymethylbilane + 4 Ammonia (R00084, EC 2.5.1.61). Catalysed by hydroxymethylbilane synthase: LX00_01400.
- Hydroxymethylbilane <=> Uroporphyrinogen III. Hydroxymethylbilane <=> Uroporphyrinogen III + H2O (R03165, EC 4.2.1.75). Catalysed by uroporphyrinogen-III synthase: LX00_01405.
- Uroporphyrinogen III <=> Precorrin 2. 2 S-Adenosyl-L-methionine + Uroporphyrinogen III <=> 2 S-Adenosyl-L-homocysteine + Precorrin 2 (R03194, EC 2.1.1.107). Catalysed by uroporphyrin-III C-methyltransferase / precorrin-2 dehydrogenase / sirohydrochlorin ferrochelatase: LX00_14625.
- Precorrin 2 <=> Sirohydrochlorin. Precorrin 2 + NAD+ <=> Sirohydrochlorin + NADH + H+ (R03947, EC 1.3.1.76). Catalysed by uroporphyrin-III C-methyltransferase / precorrin-2 dehydrogenase / sirohydrochlorin ferrochelatase: LX00_14625.
- Isocitrate <=> Glyoxylate. Isocitrate <=> Succinate + Glyoxylate (R00479, EC 4.1.3.1). Catalysed by isocitrate/methylisocitrate lyase: LX00_05085.
- 3-Phospho-D-glycerate <=> 3-Phosphonooxypyruvate. 3-Phospho-D-glycerate + NAD+ <=> 3-Phosphonooxypyruvate + NADH + H+ (R01513, EC 1.1.1.95). Catalysed by D-3-phosphoglycerate dehydrogenase / 2-oxoglutarate reductase: LX00_16930.
- D-Glyceraldehyde 3-phosphate <=> 3-Phospho-D-glycerate. D-Glyceraldehyde 3-phosphate + NADP+ + H2O <=> 3-Phospho-D-glycerate + NADPH + H+ (R01058, EC 1.2.1.9). Catalysed by glyceraldehyde-3-phosphate dehydrogenase (NADP+): LX00_02535.
- D-Ribose 5-phosphate <=> 5-Phospho-alpha-D-ribose 1-diphosphate. ATP + D-Ribose 5-phosphate <=> AMP + 5-Phospho-alpha-D-ribose 1-diphosphate (R01049, EC 2.7.6.1). Catalysed by ribose-phosphate pyrophosphokinase: LX00_03870, LX00_09605.
- L-Serine <=> O-Acetyl-L-serine. L-Serine + Acetyl-CoA <=> O-Acetyl-L-serine + CoA (R00586, EC 2.3.1.30). Catalysed by serine O-acetyltransferase: LX00_07150, LX00_07430.
- Hydrogen sulfide + O-Acetyl-L-serine <=> Acetate + L-Cysteine. O-Acetyl-L-serine + Hydrogen sulfide <=> L-Cysteine + Acetate (R00897, EC 2.5.1.47). Catalysed by cysteine synthase: LX00_01050.
- L-Serine <=> 5,10-Methylenetetrahydromethanopterin. L-Serine + 5,6,7,8-Tetrahydromethanopterin <=> 5,10-Methylenetetrahydromethanopterin + Glycine + H2O (R09099, EC 2.1.2.1). Catalysed by glycine hydroxymethyltransferase: glyA.
- 2-Phospho-D-glycerate <=> 3-Phospho-D-glycerate (R01518, EC 5.4.2.12). Catalysed by 2,3-bisphosphoglycerate-independent phosphoglycerate mutase: LX00_01255.
- alpha-D-Glucose 6-phosphate <=> beta-D-Fructose 6-phosphate (R02740, EC 5.3.1.9). Catalysed by glucose-6-phosphate isomerase: LX00_00530.
- Toluate <=> cis-1,2-Dihydroxy-4-methylcyclohexa-3,5-diene-1-carboxylate. Toluate + Oxygen + NADPH + H+ <=> cis-1,2-Dihydroxy-4-methylcyclohexa-3,5-diene-1-carboxylate + NADP+ (R05291, EC 1.14.12.-). Catalysed by benzoate/toluate 1,2-dioxygenase subunit alpha: LX00_05850; benzoate/toluate 1,2-dioxygenase subunit beta: LX00_05845; benzoate/toluate 1,2-dioxygenase reductase component: LX00_05840.
- cis-1,2-Dihydroxy-4-methylcyclohexa-3,5-diene-1-carboxylate <=> 4-Methylcatechol. cis-1,2-Dihydroxy-4-methylcyclohexa-3,5-diene-1-carboxylate + NADP+ <=> 4-Methylcatechol + CO2 + NADPH + H+ (R05293, EC 1.3.1.67). Catalysed by dihydroxycyclohexadiene carboxylate dehydrogenase: LX00_05835.
- 4-Maleylacetoacetate <=> 4-Fumarylacetoacetate (R03181, EC 5.2.1.2). Catalysed by maleylacetoacetate isomerase: LX00_18415.
- 3,4-Dihydroxybenzoate <=> 3-Carboxy-cis,cis-muconate. 3,4-Dihydroxybenzoate + Oxygen <=> 3-Carboxy-cis,cis-muconate (R01631, EC 1.13.11.3). Catalysed by protocatechuate 3,4-dioxygenase, alpha subunit: LX00_10095; protocatechuate 3,4-dioxygenase, beta subunit: LX00_10100.
- 4-Hydroxybenzoate <=> 3,4-Dihydroxybenzoate. 4-Hydroxybenzoate + Oxygen + NADPH + H+ <=> 3,4-Dihydroxybenzoate + NADP+ + H2O (R01298, EC 1.14.13.2). Catalysed by p-hydroxybenzoate 3-monooxygenase: LX00_06780.
- Benzoate <=> (1R,6S)-1,6-Dihydroxycyclohexa-2,4-diene-1-carboxylate. Benzoate + NADPH + H+ + Oxygen <=> (1R,6S)-1,6-Dihydroxycyclohexa-2,4-diene-1-carboxylate + NADP+ (R05622, EC 1.14.12.10). Catalysed by benzoate/toluate 1,2-dioxygenase subunit alpha: LX00_05850; benzoate/toluate 1,2-dioxygenase subunit beta: LX00_05845; benzoate/toluate 1,2-dioxygenase reductase component: LX00_05840.
- S-(Hydroxymethyl)glutathione <=> S-Formylglutathione. S-(Hydroxymethyl)glutathione + NAD+ <=> S-Formylglutathione + NADH + H+ (R06983, EC 1.1.1.284). Catalysed by S-(hydroxymethyl)glutathione dehydrogenase / alcohol dehydrogenase: LX00_09040.
- S-Formylglutathione <=> Formate. S-Formylglutathione + H2O <=> Formate + Glutathione (R00527, EC 3.1.2.12). Catalysed by S-formylglutathione hydrolase: LX00_03205.
- Toluene <=> o-Cresol. Toluene + Oxygen + NADH + H+ <=> o-Cresol + NAD+ + H2O (R03560, EC 1.14.13.243). Catalysed by phenol/toluene 2-monooxygenase (NADH) P3/A3: LX00_05875; phenol/toluene 2-monooxygenase (NADH) P1/A1: LX00_05885; phenol/toluene 2-monooxygenase (NADH) P2/A2: LX00_05880; phenol/toluene 2-monooxygenase (NADH) P4/A4: LX00_05870; phenol/toluene 2-monooxygenase (NADH) P5/A5: LX00_05865; phenol/toluene 2-monooxygenase (NADH) P0/A0: LX00_05890.
- o-Cresol <=> 2,3-Dihydroxytoluene. o-Cresol + Oxygen + NADH + H+ <=> 2,3-Dihydroxytoluene + NAD+ + H2O (R03608, EC 1.14.13.243). Catalysed by phenol/toluene 2-monooxygenase (NADH) P3/A3: LX00_05875; phenol/toluene 2-monooxygenase (NADH) P1/A1: LX00_05885; phenol/toluene 2-monooxygenase (NADH) P2/A2: LX00_05880; phenol/toluene 2-monooxygenase (NADH) P4/A4: LX00_05870; phenol/toluene 2-monooxygenase (NADH) P5/A5: LX00_05865; phenol/toluene 2-monooxygenase (NADH) P0/A0: LX00_05890.
- D-Gluconic acid <=> 6-Phospho-D-gluconate. ATP + D-Gluconic acid <=> ADP + 6-Phospho-D-gluconate (R01737, EC 2.7.1.12). Catalysed by gluconokinase: LX00_02530.
- D-Gluconic acid <=> 2-Keto-D-gluconic acid. D-Gluconic acid + NADP+ <=> 2-Keto-D-gluconic acid + NADPH + H+ (R01739, EC 1.1.1.215). Catalysed by glyoxylate/hydroxypyruvate/2-ketogluconate reductase: LX00_12180.
- L-Aspartate 4-semialdehyde <=> (2S,4S)-4-Hydroxy-2,3,4,5-tetrahydrodipicolinate. L-Aspartate 4-semialdehyde + Pyruvate <=> (2S,4S)-4-Hydroxy-2,3,4,5-tetrahydrodipicolinate + H2O (R10147, EC 4.3.3.7). Catalysed by 4-hydroxy-tetrahydrodipicolinate synthase: LX00_01170, LX00_04610, LX00_18455.
- L-2,4-Diaminobutanoate <=> 1,3-Diaminopropane. L-2,4-Diaminobutanoate <=> 1,3-Diaminopropane + CO2 (R07650, EC 4.1.1.86). Catalysed by L-2,4-diaminobutyrate decarboxylase: LX00_13390.
- 2-Oxohept-3-enedioate <=> 2,4-Dihydroxyhept-2-enedioate. 2-Oxohept-3-enedioate + H2O <=> 2,4-Dihydroxyhept-2-enedioate (R04132, EC 4.2.1.-). Catalysed by 2-oxo-hept-3-ene-1,7-dioate hydratase: LX00_09725.
- 3-Hydroxypimeloyl-CoA <=> 3-Oxopimeloyl-CoA. 3-Hydroxypimeloyl-CoA + NAD+ <=> 3-Oxopimeloyl-CoA + NADH + H+ (R05305, EC 1.1.1.35). Catalysed by 3-hydroxyacyl-CoA dehydrogenase / enoyl-CoA hydratase / 3-hydroxybutyryl-CoA epimerase: LX00_15585; 3-hydroxyacyl-CoA dehydrogenase / enoyl-CoA hydratase / 3-hydroxybutyryl-CoA epimerase / enoyl-CoA isomerase: fadB.
- 3-Oxopimeloyl-CoA <=> Glutaryl-CoA. 3-Oxopimeloyl-CoA + CoA <=> Glutaryl-CoA + Acetyl-CoA (R05586, EC 2.3.1.16). Catalysed by acetyl-CoA acyltransferase: fadA.
- Xanthine <=> Urate. Xanthine + NAD+ + H2O <=> Urate + NADH + H+ (R02103, EC 1.17.1.4). Catalysed by xanthine dehydrogenase small subunit: LX00_13030; xanthine dehydrogenase large subunit: LX00_13025.
- 5-Hydroxyisourate <=> 5-Hydroxy-2-oxo-4-ureido-2,5-dihydro-1H-imidazole-5-carboxylate. 5-Hydroxyisourate + H2O <=> 5-Hydroxy-2-oxo-4-ureido-2,5-dihydro-1H-imidazole-5-carboxylate (R06601, EC 3.5.2.17). Catalysed by 5-hydroxyisourate hydrolase: LX00_18125.
- 5-Hydroxy-2-oxo-4-ureido-2,5-dihydro-1H-imidazole-5-carboxylate <=> (S)-Allantoin. 5-Hydroxy-2-oxo-4-ureido-2,5-dihydro-1H-imidazole-5-carboxylate <=> (S)-Allantoin + CO2 (R06604, EC 4.1.1.97). Catalysed by 2-oxo-4-hydroxy-4-carboxy-5-ureidoimidazoline decarboxylase: LX00_18120.
- (S)-Allantoin <=> Allantoate. (S)-Allantoin + H2O <=> Allantoate (R02425, EC 3.5.2.5). Catalysed by allantoinase: LX00_18115.
- Allantoate <=> (S)-Ureidoglycolate + Urea. Allantoate + H2O <=> (S)-Ureidoglycolate + Urea (R02422, EC 3.5.3.4). Catalysed by allantoicase: LX00_18145.
- Urea <=> HCO3- + Ammonia. Urea + 2 H2O <=> HCO3- + 2 Ammonia (R13420, EC 3.5.1.5). Catalysed by urease subunit alpha: ureC (LX00_05125); urease subunit beta: LX00_05115; urease subunit gamma: ureA (LX00_05110).
- Ammonia <=> L-Glutamine. ATP + L-Glutamate + Ammonia <=> ADP + Orthophosphate + L-Glutamine (R00253, EC 6.3.1.2). Catalysed by glutamine synthetase: glnA (LX00_12695).
- (S)-Allantoin <=> (R)(-)-Allantoin (R03925, EC 5.1.99.3). Catalysed by allantoin racemase: LX00_07350.
- Urate <=> 5-Hydroxyisourate. Urate + NADH + H+ + Oxygen <=> 5-Hydroxyisourate + NAD+ + H2O (R09514, EC 1.14.13.113). Catalysed by FAD-dependent urate hydroxylase: LX00_18140.
- Acrylic acid <=> Acrylamide. Acrylic acid + Ammonia <=> Acrylamide + H2O (R05551, EC 3.5.1.4). Catalysed by amidase: LX00_10000.
- 3'-Phosphoadenylyl sulfate <=> Adenylyl sulfate. 3'-Phosphoadenylyl sulfate + H2O <=> Adenylyl sulfate + Orthophosphate (R00508, EC 3.1.3.7). Catalysed by 3'(2'), 5'-bisphosphate nucleotidase: LX00_08160.
- O-Succinyl-L-homoserine + Hydrogen sulfide <=> L-Homocysteine + Succinate (R01288, EC 2.5.1.-). Catalysed by O-succinylhomoserine sulfhydrylase: LX00_08525.
- Hydrogen sulfide <=> Polysulfide. n Hydrogen sulfide + n Quinone <=> Polysulfide + n Hydroquinone (R10152, EC 1.8.5.4). Catalysed by sulfide:quinone oxidoreductase: LX00_08675.
- 3-Oxoadipate <=> 3-Oxoadipyl-CoA. Succinyl-CoA + 3-Oxoadipate <=> Succinate + 3-Oxoadipyl-CoA (R02990, EC 2.8.3.6). Catalysed by 3-oxoadipate CoA-transferase, alpha subunit: LX00_06905, LX00_09920, LX00_10135; 3-oxoadipate CoA-transferase, beta subunit: LX00_06910, LX00_09925, LX00_10130.
- Thiosulfate <=> Sulfite. Thiosulfate + Cyanide ion <=> Sulfite + Thiocyanate (R01931, EC 2.8.1.1). Catalysed by thiosulfate/3-mercaptopyruvate sulfurtransferase: LX00_18270.
- D-Glucose 1-phosphate <=> UDP-glucose. UTP + D-Glucose 1-phosphate <=> Diphosphate + UDP-glucose (R00289, EC 2.7.7.9). Catalysed by UTP--glucose-1-phosphate uridylyltransferase: LX00_00520.
- UDP-glucose <=> UDP-glucuronate. UDP-glucose + H2O + 2 NAD+ <=> UDP-glucuronate + 2 NADH + 2 H+ (R00286, EC 1.1.1.22). Catalysed by UDPglucose 6-dehydrogenase: LX00_00525.
- O-Phospho-L-serine <=> L-Serine. O-Phospho-L-serine + H2O <=> L-Serine + Orthophosphate (R00582, EC 3.1.3.3). Catalysed by phosphoserine phosphatase: LX00_18295.
- (R)-Lactate <=> Pyruvate. (R)-Lactate + NAD+ <=> Pyruvate + NADH + H+ (R00704, EC 1.1.1.28). Catalysed by D-lactate dehydrogenase (quinone): LX00_00560.
- Ethanol <=> Acetaldehyde. Ethanol + NADP+ <=> Acetaldehyde + NADPH + H+ (R00746, EC 1.1.1.2). Catalysed by alcohol/geraniol dehydrogenase (NADP+): LX00_18530; alcohol dehydrogenase (NADP+): LX00_09640.
- Ethanol <=> Acetaldehyde. Ethanol + NAD+ <=> Acetaldehyde + NADH + H+ (R00754, EC 1.1.1.1). Catalysed by alcohol dehydrogenase: LX00_11120, LX00_14600; S-(hydroxymethyl)glutathione dehydrogenase / alcohol dehydrogenase: LX00_09040; alcohol dehydrogenase: LX00_11370.
- D-Fructose 1-phosphate <=> Glycerone phosphate. D-Fructose 1-phosphate <=> Glycerone phosphate + D-Glyceraldehyde (R02568, EC 4.1.2.13). Catalysed by fructose-bisphosphate aldolase, class II: LX00_07905.
- alpha-D-Glucose <=> beta-D-Glucose (R01602, EC 5.1.3.3). Catalysed by aldose 1-epimerase: LX00_04850.
- D-Glucose 1-phosphate <=> alpha-D-Glucose 6-phosphate (R00959, EC 5.4.2.2). Catalysed by phosphomannomutase / phosphoglucomutase: LX00_04425.
- Butanoyl-CoA <=> Crotonoyl-CoA. Butanoyl-CoA + FAD <=> FADH2 + Crotonoyl-CoA (R01175, EC 1.3.8.1). Catalysed by butyryl-CoA dehydrogenase: LX00_00695.
- Pyridoxamine <=> Pyridoxal. Pyridoxamine + H2O + Oxygen <=> Pyridoxal + Ammonia + Hydrogen peroxide (R01710, EC 1.4.3.5). Catalysed by pyridoxamine 5'-phosphate oxidase: LX00_17940.
- Pyridoxine <=> Pyridoxal. Pyridoxine + Oxygen <=> Pyridoxal + Hydrogen peroxide (R01711, EC 1.4.3.5). Catalysed by pyridoxamine 5'-phosphate oxidase: LX00_17940.
- L-Homoserine <=> O-Phospho-L-homoserine. ATP + L-Homoserine <=> ADP + O-Phospho-L-homoserine (R01771, EC 2.7.1.39). Catalysed by homoserine kinase type II: LX00_17400.
- O-Phospho-L-homoserine <=> L-Threonine. O-Phospho-L-homoserine + H2O <=> L-Threonine + Orthophosphate (R01466, EC 4.2.3.1). Catalysed by threonine synthase: LX00_01285.
- L-Homoserine <=> L-Aspartate 4-semialdehyde. L-Homoserine + NAD+ <=> L-Aspartate 4-semialdehyde + NADH + H+ (R01773, EC 1.1.1.3). Catalysed by homoserine dehydrogenase: LX00_01290, LX00_08685.
- L-Homoserine <=> L-Aspartate 4-semialdehyde. L-Homoserine + NADP+ <=> L-Aspartate 4-semialdehyde + NADPH + H+ (R01775, EC 1.1.1.3). Catalysed by homoserine dehydrogenase: LX00_01290, LX00_08685.
- L-Homoserine <=> O-Succinyl-L-homoserine. Succinyl-CoA + L-Homoserine <=> CoA + O-Succinyl-L-homoserine (R01777, EC 2.3.1.46). Catalysed by homoserine O-acetyltransferase/O-succinyltransferase: LX00_02450.
- 4-Hydroxyphenylacetate <=> 3,4-Dihydroxyphenylacetate. 4-Hydroxyphenylacetate + Oxygen + NADH + H+ <=> 3,4-Dihydroxyphenylacetate + NAD+ + H2O (R02698, EC 1.14.14.9). Catalysed by 4-hydroxyphenylacetate 3-monooxygenase: LX00_09700.
- N-Succinyl-LL-2,6-diaminoheptanedioate <=> LL-2,6-Diaminoheptanedioate. N-Succinyl-LL-2,6-diaminoheptanedioate + H2O <=> Succinate + LL-2,6-Diaminoheptanedioate (R02734, EC 3.5.1.18). Catalysed by succinyl-diaminopimelate desuccinylase: LX00_15365.
- LL-2,6-Diaminoheptanedioate <=> meso-2,6-Diaminoheptanedioate (R02735, EC 5.1.1.7). Catalysed by diaminopimelate epimerase: dapF (LX00_14110).
- meso-2,6-Diaminoheptanedioate <=> L-Lysine. meso-2,6-Diaminoheptanedioate <=> L-Lysine + CO2 (R00451, EC 4.1.1.20). Catalysed by diaminopimelate decarboxylase: LX00_14115.
- L-Fuculose 1-phosphate <=> (S)-Lactaldehyde + Glycerone phosphate. L-Fuculose 1-phosphate <=> Glycerone phosphate + (S)-Lactaldehyde (R02262, EC 4.1.2.17). Catalysed by L-fuculose-phosphate aldolase: LX00_01175.
- D-Fructose <=> D-Fructose 1-phosphate. Protein N(pi)-phospho-L-histidine + D-Fructose <=> Protein histidine + D-Fructose 1-phosphate (R03232, EC 2.7.1.202). Catalysed by fructose PTS system EIIBC or EIIC component: LX00_10440.
- 2-Carboxy-2,5-dihydro-5-oxofuran-2-acetate <=> 3-Carboxy-cis,cis-muconate (R03307, EC 5.5.1.2). Catalysed by 3-carboxy-cis,cis-muconate cycloisomerase: LX00_10120.
- 2-Carboxy-2,5-dihydro-5-oxofuran-2-acetate <=> 2-Oxo-2,3-dihydrofuran-5-acetate. 2-Carboxy-2,5-dihydro-5-oxofuran-2-acetate <=> 2-Oxo-2,3-dihydrofuran-5-acetate + CO2 (R03470, EC 4.1.1.44). Catalysed by 4-carboxymuconolactone decarboxylase: LX00_06760, LX00_09645, LX00_10105, LX00_12605.
- Geraniol <=> Geranial. Geraniol + NADP+ <=> Geranial + NADPH + H+ (R03581, EC 1.1.1.183). Catalysed by alcohol/geraniol dehydrogenase (NADP+): LX00_18530.
- Geranoyl-CoA <=> 3-(4-Methylpent-3-en-1-yl)pent-2-enedioyl-CoA. ATP + Geranoyl-CoA + HCO3- <=> ADP + Orthophosphate + 3-(4-Methylpent-3-en-1-yl)pent-2-enedioyl-CoA (R03494, EC 6.4.1.5). Catalysed by geranyl-CoA carboxylase alpha subunit: LX00_16125; geranyl-CoA carboxylase beta subunit: LX00_16140.
- 3-(4-Methylpent-3-en-1-yl)pent-2-enedioyl-CoA <=> 3-Hydroxy-3-(4-methylpent-3-en-1-yl)glutaryl-CoA. 3-Hydroxy-3-(4-methylpent-3-en-1-yl)glutaryl-CoA <=> 3-(4-Methylpent-3-en-1-yl)pent-2-enedioyl-CoA + H2O (R03493, EC 4.2.1.57). Catalysed by isohexenylglutaconyl-CoA hydratase: LX00_16130.
- 3-Hydroxy-3-(4-methylpent-3-en-1-yl)glutaryl-CoA <=> 7-Methyl-3-oxo-6-octenoyl-CoA. 3-Hydroxy-3-(4-methylpent-3-en-1-yl)glutaryl-CoA <=> 7-Methyl-3-oxo-6-octenoyl-CoA + Acetate (R08090, EC 4.1.3.4). Catalysed by hydroxymethylglutaryl-CoA lyase: LX00_06950.
- 7-Methyl-3-oxo-6-octenoyl-CoA <=> 5-Methylhex-4-enoyl-CoA + Acetyl-CoA. 7-Methyl-3-oxo-6-octenoyl-CoA + CoA <=> 5-Methylhex-4-enoyl-CoA + Acetyl-CoA (R08091, EC 2.3.1.16). Catalysed by acetyl-CoA acyltransferase: fadA.
- (2E)-5-Methylhexa-2,4-dienoyl-CoA <=> 3-Hydroxy-5-methylhex-4-enoyl-CoA. (2E)-5-Methylhexa-2,4-dienoyl-CoA + H2O <=> 3-Hydroxy-5-methylhex-4-enoyl-CoA (R08093, EC 4.2.1.17). Catalysed by enoyl-CoA hydratase: LX00_00700, LX00_06635, LX00_06890; 3-hydroxyacyl-CoA dehydrogenase / enoyl-CoA hydratase / 3-hydroxybutyryl-CoA epimerase: LX00_15585; 3-hydroxyacyl-CoA dehydrogenase / enoyl-CoA hydratase / 3-hydroxybutyryl-CoA epimerase / enoyl-CoA isomerase: fadB.
- 3-Hydroxy-5-methylhex-4-enoyl-CoA <=> 5-Methyl-3-oxo-4-hexenoyl-CoA. 3-Hydroxy-5-methylhex-4-enoyl-CoA + NAD+ <=> 5-Methyl-3-oxo-4-hexenoyl-CoA + NADH + H+ (R08094, EC 1.1.1.35). Catalysed by 3-hydroxyacyl-CoA dehydrogenase / enoyl-CoA hydratase / 3-hydroxybutyryl-CoA epimerase: LX00_15585; 3-hydroxyacyl-CoA dehydrogenase / enoyl-CoA hydratase / 3-hydroxybutyryl-CoA epimerase / enoyl-CoA isomerase: fadB.
- 5-Methyl-3-oxo-4-hexenoyl-CoA <=> 3-Methylcrotonyl-CoA. 5-Methyl-3-oxo-4-hexenoyl-CoA + CoA <=> 3-Methylcrotonyl-CoA + Acetyl-CoA (R08095, EC 2.3.1.16). Catalysed by acetyl-CoA acyltransferase: fadA.
- 2-Aminoethylphosphonate <=> Phosphonoacetaldehyde. 2-Aminoethylphosphonate + Pyruvate <=> Phosphonoacetaldehyde + L-Alanine (R04152, EC 2.6.1.37). Catalysed by 2-aminoethylphosphonate-pyruvate transaminase: LX00_06810.
- O-Phospho-L-serine <=> 3-Phosphonooxypyruvate. O-Phospho-L-serine + 2-Oxoglutarate <=> 3-Phosphonooxypyruvate + L-Glutamate (R04173, EC 2.6.1.52). Catalysed by phosphoserine aminotransferase: LX00_14040.
- 2,3,4,5-Tetrahydrodipicolinate <=> (2S,4S)-4-Hydroxy-2,3,4,5-tetrahydrodipicolinate. 2,3,4,5-Tetrahydrodipicolinate + NAD+ + H2O <=> (2S,4S)-4-Hydroxy-2,3,4,5-tetrahydrodipicolinate + NADH + H+ (R04198, EC 1.17.1.8). Catalysed by 4-hydroxy-tetrahydrodipicolinate reductase: LX00_18565.
- 2,3,4,5-Tetrahydrodipicolinate <=> (2S,4S)-4-Hydroxy-2,3,4,5-tetrahydrodipicolinate. 2,3,4,5-Tetrahydrodipicolinate + NADP+ + H2O <=> (2S,4S)-4-Hydroxy-2,3,4,5-tetrahydrodipicolinate + NADPH + H+ (R04199, EC 1.17.1.8). Catalysed by 4-hydroxy-tetrahydrodipicolinate reductase: LX00_18565.
- 3-Chloro-cis,cis-muconate <=> Protoanemonin. 3-Chloro-cis,cis-muconate <=> Protoanemonin + Hydrochloric acid + CO2 (R05390, EC 5.5.1.1). Catalysed by muconate cycloisomerase: LX00_09905.
- Protoanemonin <=> cis-Acetylacrylate. Protoanemonin + H2O <=> cis-Acetylacrylate (R05510, EC 3.1.1.45). Catalysed by carboxymethylenebutenolidase: LX00_08860, LX00_09320.
- 2,3,4,5-Tetrahydrodipicolinate <=> N-Succinyl-2-L-amino-6-oxoheptanedioate. Succinyl-CoA + 2,3,4,5-Tetrahydrodipicolinate + H2O <=> CoA + N-Succinyl-2-L-amino-6-oxoheptanedioate (R04365, EC 2.3.1.117). Catalysed by 2,3,4,5-tetrahydropyridine-2,6-dicarboxylate N-succinyltransferase: dapD (LX00_13815).
- N-Succinyl-LL-2,6-diaminoheptanedioate <=> N-Succinyl-2-L-amino-6-oxoheptanedioate. N-Succinyl-LL-2,6-diaminoheptanedioate + 2-Oxoglutarate <=> N-Succinyl-2-L-amino-6-oxoheptanedioate + L-Glutamate (R04475, EC 2.6.1.17). Catalysed by acetylornithine/N-succinyldiaminopimelate aminotransferase: LX00_10380; N-succinyldiaminopimelate aminotransferase: LX00_07480.
- cis-4-Carboxymethylenebut-2-en-4-olide <=> 2-Maleylacetate. cis-4-Carboxymethylenebut-2-en-4-olide + H2O <=> 2-Maleylacetate (R03893, EC 3.1.1.45). Catalysed by carboxymethylenebutenolidase: LX00_08860, LX00_09320.
- 4-Methylmuconolactone <=> 3-Methyl-cis,cis-hexadienedioate (R05300, EC 5.5.1.1). Catalysed by muconate cycloisomerase: LX00_09905.
- trans-3-Chloro-2-propene-1-ol <=> trans-3-Chloroallyl aldehyde. trans-3-Chloro-2-propene-1-ol + NAD+ <=> trans-3-Chloroallyl aldehyde + NADH + H+ (R05233, EC 1.1.1.1). Catalysed by alcohol dehydrogenase: LX00_11120, LX00_14600; S-(hydroxymethyl)glutathione dehydrogenase / alcohol dehydrogenase: LX00_09040; alcohol dehydrogenase: LX00_11370.
- cis-3-Chloro-2-propene-1-ol <=> cis-3-Chloroallyl aldehyde. cis-3-Chloro-2-propene-1-ol + NAD+ <=> cis-3-Chloroallyl aldehyde + NADH + H+ (R05234, EC 1.1.1.1). Catalysed by alcohol dehydrogenase: LX00_11120, LX00_14600; S-(hydroxymethyl)glutathione dehydrogenase / alcohol dehydrogenase: LX00_09040; alcohol dehydrogenase: LX00_11370.
- Phenylacetaldehyde <=> Phenylacetic acid. Phenylacetaldehyde + NAD+ + H2O <=> Phenylacetic acid + NADH + H+ (R02536, EC 1.2.1.39). Catalysed by phenylacetaldehyde dehydrogenase: LX00_09940.
- Benzoylacetyl-CoA <=> Benzoyl-CoA. Benzoylacetyl-CoA + CoA <=> Benzoyl-CoA + Acetyl-CoA (R05506, EC 2.3.1.16). Catalysed by acetyl-CoA acyltransferase: fadA.
- Phenylpropanoate <=> cis-3-(Carboxy-ethyl)-3,5-cyclo-hexadiene-1,2-diol. Phenylpropanoate + Oxygen + NADH + H+ <=> cis-3-(Carboxy-ethyl)-3,5-cyclo-hexadiene-1,2-diol + NAD+ (R06782, EC 1.14.12.19). Catalysed by 3-phenylpropionate/trans-cinnamate dioxygenase ferredoxin reductase component: LX00_04780.
- 4-Chlorocatechol <=> 3-Chloro-cis,cis-muconate. 4-Chlorocatechol + Oxygen <=> 3-Chloro-cis,cis-muconate (R04258, EC 1.13.11.1). Catalysed by catechol 1,2-dioxygenase: LX00_09915.
- cis-2-Chloro-4-carboxymethylenebut-2-en-1,4-olide <=> 2-Chloromaleylacetate. cis-2-Chloro-4-carboxymethylenebut-2-en-1,4-olide + H2O <=> 2-Chloromaleylacetate (R05511, EC 3.1.1.45). Catalysed by carboxymethylenebutenolidase: LX00_08860, LX00_09320.
- trans-4-Carboxymethylenebut-2-en-4-olide <=> 2-Maleylacetate. trans-4-Carboxymethylenebut-2-en-4-olide + H2O <=> 2-Maleylacetate (R06838, EC 3.1.1.45). Catalysed by carboxymethylenebutenolidase: LX00_08860, LX00_09320.
- Urea-1-carboxylate <=> CO2. Urea-1-carboxylate + H2O <=> 2 CO2 + 2 Ammonia (R00005, EC 3.5.1.54). Catalysed by allophanate hydrolase: LX00_06375.
- 2,5-Dichloro-carboxymethylenebut-2-en-4-olide <=> 2,5-Dichloro-4-oxohex-2-enedioate. 2,5-Dichloro-carboxymethylenebut-2-en-4-olide + H2O <=> 2,5-Dichloro-4-oxohex-2-enedioate (R06835, EC 3.1.1.45). Catalysed by carboxymethylenebutenolidase: LX00_08860, LX00_09320.
- 1-Hydroxymethylnaphthalene <=> 1-Naphthaldehyde. 1-Hydroxymethylnaphthalene + NAD+ <=> 1-Naphthaldehyde + NADH + H+ (R06917, EC 1.1.1.1). Catalysed by alcohol dehydrogenase: LX00_11120, LX00_14600; S-(hydroxymethyl)glutathione dehydrogenase / alcohol dehydrogenase: LX00_09040; alcohol dehydrogenase: LX00_11370.
- (2-Naphthyl)methanol <=> 2-Naphthaldehyde. (2-Naphthyl)methanol + NAD+ <=> 2-Naphthaldehyde + NADH + H+ (R06927, EC 1.1.1.1). Catalysed by alcohol dehydrogenase: LX00_11120, LX00_14600; S-(hydroxymethyl)glutathione dehydrogenase / alcohol dehydrogenase: LX00_09040; alcohol dehydrogenase: LX00_11370.
- 2-Phenylacetamide <=> Phenylacetic acid. 2-Phenylacetamide + H2O <=> Phenylacetic acid + Ammonia (R02540, EC 3.5.1.4). Catalysed by amidase: LX00_10000.
- Thiobenzamide <=> Thiobenzamide S-oxide. Thiobenzamide + Oxygen + NADPH + H+ <=> Thiobenzamide S-oxide + NADP+ + H2O (R07836, EC 1.14.13.-). Catalysed by monooxygenase: LX00_09425, LX00_16410.
- Thiobenzamide S-oxide <=> Thiobenzamide S,S-dioxide. Thiobenzamide S-oxide + NADPH + H+ + Oxygen <=> Thiobenzamide S,S-dioxide + NADP+ + H2O (R07837, EC 1.14.13.-). Catalysed by monooxygenase: LX00_09425, LX00_16410.
- Benzamide <=> Benzoate. Benzamide + H2O <=> Benzoate + Ammonia (R05590, EC 3.5.1.4). Catalysed by amidase: LX00_10000.
- Trinitrotoluene <=> 4-Hydroxylamino-2,6-dinitrotoluene. Trinitrotoluene + 2 NADPH + 2 H+ <=> 4-Hydroxylamino-2,6-dinitrotoluene + 2 NADP+ + H2O (R08014, EC 1.-.-.-). Catalysed by nitroreductase / dihydropteridine reductase: LX00_11430.
- Trinitrotoluene <=> 4-Hydroxylamino-2,6-dinitrotoluene. Trinitrotoluene + 2 NADH + 2 H+ <=> 4-Hydroxylamino-2,6-dinitrotoluene + 2 NAD+ + H2O (R08017, EC 1.-.-.-). Catalysed by nitroreductase / dihydropteridine reductase: LX00_11430.
- Trinitrotoluene <=> 2-Hydroxylamino-4,6-dinitrotoluene. Trinitrotoluene + 2 NADH + 2 H+ <=> 2-Hydroxylamino-4,6-dinitrotoluene + 2 NAD+ + H2O (R08042, EC 1.-.-.-). Catalysed by nitroreductase / dihydropteridine reductase: LX00_11430.
- Nerol <=> cis-Citral. Nerol + NADP+ <=> cis-Citral + NADPH + H+ (R08083, EC 1.1.1.183). Catalysed by alcohol/geraniol dehydrogenase (NADP+): LX00_18530.
- Links (R)-(+)-Citronellal and Citronellate. (R)-(+)-Citronellal + NAD+ + H2O <=> Citronellate + NADH + H+ (R08087, EC 1.2.1.-). Catalysed by citronellol/citronellal dehydrogenase: LX00_16145.
- Citronellate <=> Citronellyl-CoA. Citronellate + CoA + ATP <=> Citronellyl-CoA + AMP + Diphosphate (R08088, EC 6.2.1.-). Catalysed by citronellyl-CoA synthetase: LX00_02080.
- Citronellyl-CoA <=> Geranoyl-CoA. Citronellyl-CoA + Acceptor <=> Geranoyl-CoA + Reduced acceptor (R08089, EC 1.3.99.-). Catalysed by citronellyl-CoA dehydrogenase: LX00_16135.
- Links (S)-(-)-Citronellal and Citronellate. (S)-(-)-Citronellal + NAD+ + H2O <=> Citronellate + NADH + H+ (R08096, EC 1.2.1.-). Catalysed by citronellol/citronellal dehydrogenase: LX00_16145.
- 2-Fluorobenzoate <=> 2-Fluorocyclohexadiene-cis,cis-1,2-diol-1-carboxylate. 2-Fluorobenzoate + NADH + H+ + Oxygen <=> 2-Fluorocyclohexadiene-cis,cis-1,2-diol-1-carboxylate + NAD+ (R08100, EC 1.14.12.10). Catalysed by benzoate/toluate 1,2-dioxygenase subunit alpha: LX00_05850; benzoate/toluate 1,2-dioxygenase subunit beta: LX00_05845; benzoate/toluate 1,2-dioxygenase reductase component: LX00_05840.
- 2-Fluorobenzoate <=> 6-Fluorocyclohexadiene-cis,cis-1,2-diol-1-carboxylate. 2-Fluorobenzoate + NADH + H+ + Oxygen <=> 6-Fluorocyclohexadiene-cis,cis-1,2-diol-1-carboxylate + NAD+ (R08101, EC 1.14.12.10). Catalysed by benzoate/toluate 1,2-dioxygenase subunit alpha: LX00_05850; benzoate/toluate 1,2-dioxygenase subunit beta: LX00_05845; benzoate/toluate 1,2-dioxygenase reductase component: LX00_05840.
- 3-Fluorocatechol <=> 2-Fluoro-cis,cis-muconate. 3-Fluorocatechol + Oxygen <=> 2-Fluoro-cis,cis-muconate (R08114, EC 1.13.11.1). Catalysed by catechol 1,2-dioxygenase: LX00_09915.
- 5-Fluoromuconolactone <=> 2-Maleylacetate. 5-Fluoromuconolactone + H2O <=> 2-Maleylacetate + Hydrofluoric acid (R08120, EC 3.1.1.45). Catalysed by carboxymethylenebutenolidase: LX00_08860, LX00_09320.
- 4-Fluorocatechol <=> 3-Fluoro-cis,cis-muconate. 4-Fluorocatechol + Oxygen <=> 3-Fluoro-cis,cis-muconate (R08115, EC 1.13.11.1). Catalysed by catechol 1,2-dioxygenase: LX00_09915.
- 3-Fluoro-cis,cis-muconate <=> 4-Fluoromuconolactone (R08116, EC 5.5.1.1). Catalysed by muconate cycloisomerase: LX00_09905.
- 4-Fluoromuconolactone <=> 2-Maleylacetate. 4-Fluoromuconolactone + H2O <=> 2-Maleylacetate + Hydrofluoric acid (R08121, EC 3.1.1.45). Catalysed by carboxymethylenebutenolidase: LX00_08860, LX00_09320.
- 3-Fluorobenzoate <=> 3-Fluorocyclohexadiene-cis,cis-1,2-diol-1-carboxylate. 3-Fluorobenzoate + NADH + Oxygen + H+ <=> 3-Fluorocyclohexadiene-cis,cis-1,2-diol-1-carboxylate + NAD+ (R08108, EC 1.14.12.10). Catalysed by benzoate/toluate 1,2-dioxygenase subunit alpha: LX00_05850; benzoate/toluate 1,2-dioxygenase subunit beta: LX00_05845; benzoate/toluate 1,2-dioxygenase reductase component: LX00_05840.
- 3-Fluorocyclohexadiene-cis,cis-1,2-diol-1-carboxylate <=> 3-Fluorocatechol. 3-Fluorocyclohexadiene-cis,cis-1,2-diol-1-carboxylate + NAD+ <=> 3-Fluorocatechol + NADH + CO2 + H+ (R08111, EC 1.3.1.25). Catalysed by dihydroxycyclohexadiene carboxylate dehydrogenase: LX00_05835.
- 3-Fluorobenzoate <=> 5-Fluorocyclohexadiene-cis,cis-1,2-diol-1-carboxylate. 3-Fluorobenzoate + NADH + H+ + Oxygen <=> 5-Fluorocyclohexadiene-cis,cis-1,2-diol-1-carboxylate + NAD+ (R08109, EC 1.14.12.10). Catalysed by benzoate/toluate 1,2-dioxygenase subunit alpha: LX00_05850; benzoate/toluate 1,2-dioxygenase subunit beta: LX00_05845; benzoate/toluate 1,2-dioxygenase reductase component: LX00_05840.
- 5-Fluorocyclohexadiene-cis,cis-1,2-diol-1-carboxylate <=> 4-Fluorocatechol. 5-Fluorocyclohexadiene-cis,cis-1,2-diol-1-carboxylate + NAD+ <=> 4-Fluorocatechol + NADH + CO2 + H+ (R08112, EC 1.3.1.25). Catalysed by dihydroxycyclohexadiene carboxylate dehydrogenase: LX00_05835.
- 4-Fluorobenzoate <=> 4-Fluorocyclohexadiene-cis,cis-1,2-diol-1-carboxylate. 4-Fluorobenzoate + NADH + H+ + Oxygen <=> 4-Fluorocyclohexadiene-cis,cis-1,2-diol-1-carboxylate + NAD+ (R08110, EC 1.14.12.10). Catalysed by benzoate/toluate 1,2-dioxygenase subunit alpha: LX00_05850; benzoate/toluate 1,2-dioxygenase subunit beta: LX00_05845; benzoate/toluate 1,2-dioxygenase reductase component: LX00_05840.
- 4-Fluorocyclohexadiene-cis,cis-1,2-diol-1-carboxylate <=> 4-Fluorocatechol. 4-Fluorocyclohexadiene-cis,cis-1,2-diol-1-carboxylate + NAD+ <=> 4-Fluorocatechol + NADH + CO2 + H+ (R08113, EC 1.3.1.25). Catalysed by dihydroxycyclohexadiene carboxylate dehydrogenase: LX00_05835.
- Tetrachlorocatechol <=> Tetrachloro-cis,cis-muconate. Tetrachlorocatechol + Oxygen <=> Tetrachloro-cis,cis-muconate (R09134, EC 1.13.11.1). Catalysed by catechol 1,2-dioxygenase: LX00_09915.
- 2,3,5-Trichlorodienelactone <=> 2,3,5-Trichloromaleylacetate. 2,3,5-Trichlorodienelactone + H2O <=> 2,3,5-Trichloromaleylacetate (R09136, EC 3.1.1.45). Catalysed by carboxymethylenebutenolidase: LX00_08860, LX00_09320.
- 3-Chloro-2-methyldienelactone <=> 3-Chloro-2-methylmaleylacetate. 3-Chloro-2-methyldienelactone + H2O <=> 3-Chloro-2-methylmaleylacetate (R09220, EC 3.1.1.45). Catalysed by carboxymethylenebutenolidase: LX00_08860, LX00_09320.
- 2-Chloro-5-methyl-cis-dienelactone <=> 2-Chloro-5-methylmaleylacetate. 2-Chloro-5-methyl-cis-dienelactone + H2O <=> 2-Chloro-5-methylmaleylacetate (R09222, EC 3.1.1.45). Catalysed by carboxymethylenebutenolidase: LX00_08860, LX00_09320.
- (R)-Lactate <=> Methylglyoxal. (R)-Lactate <=> Methylglyoxal + H2O (R09796, EC 4.2.1.130). Catalysed by D-lactate dehydratase / protein deglycase: LX00_15120.
- Links beta-Citronellol and (R)-(+)-Citronellal. beta-Citronellol + NAD+ <=> (R)-(+)-Citronellal + NADH + H+ (R10125, EC 1.1.1.-). Catalysed by citronellol/citronellal dehydrogenase: LX00_16145.
- Links (-)-Citronellol and (S)-(-)-Citronellal. (-)-Citronellol + NAD+ <=> (S)-(-)-Citronellal + NADH + H+ (R10126, EC 1.1.1.-). Catalysed by citronellol/citronellal dehydrogenase: LX00_16145.
- Methanesulfonic acid <=> Sulfite. Methanesulfonic acid + Reduced FMN + Oxygen <=> FMN + Sulfite + H2O + Formaldehyde (R10206, EC 1.14.14.34, 1.14.14.5). Catalysed by FMN reductase: LX00_17870; alkanesulfonate monooxygenase: LX00_00330.
- 3,24-Dioxocholest-4-en-26-oyl-CoA <=> 3-Oxochol-4-en-24-oyl-CoA. 3,24-Dioxocholest-4-en-26-oyl-CoA + CoA <=> 3-Oxochol-4-en-24-oyl-CoA + Propanoyl-CoA (R13467, EC 2.3.1.16). Catalysed by acetyl-CoA acyltransferase: fadA.
- 3,22-Dioxochol-4-en-24-oyl-CoA <=> 3-Oxopregnene-20-carboxyl-CoA. 3,22-Dioxochol-4-en-24-oyl-CoA + CoA <=> 3-Oxopregnene-20-carboxyl-CoA + Acetyl-CoA (R13471, EC 2.3.1.16). Catalysed by acetyl-CoA acyltransferase: fadA.
- 3-[(3aS,4S,5R,7aS)-5-Hydroxy-7a-methyl-1-oxooctahydro-1H-inden-4-yl]-3-oxopropanoyl-CoA <=> (3aS,4S,5R,7aS)-5-Hydroxy-7a-methyl-1-oxooctahydro-1H-indene-4-carboxyl-CoA + Acetyl-CoA. 3-[(3aS,4S,5R,7aS)-5-Hydroxy-7a-methyl-1-oxooctahydro-1H-inden-4-yl]-3-oxopropanoyl-CoA + CoA <=> (3aS,4S,5R,7aS)-5-Hydroxy-7a-methyl-1-oxooctahydro-1H-indene-4-carboxyl-CoA + Acetyl-CoA (R13479, EC 2.3.1.16). Catalysed by acetyl-CoA acyltransferase: fadA.
- 9-Carboxy-6-methyl-3,7-dioxononanoyl-CoA <=> 7-Carboxy-4-methyl-5-oxoheptanoyl-CoA. 9-Carboxy-6-methyl-3,7-dioxononanoyl-CoA + CoA <=> 7-Carboxy-4-methyl-5-oxoheptanoyl-CoA + Acetyl-CoA (R13483, EC 2.3.1.16). Catalysed by acetyl-CoA acyltransferase: fadA.
- Guanidine <=> Carboxyguanidine. ATP + Guanidine + HCO3- <=> ADP + Orthophosphate + Carboxyguanidine (R13626, EC 6.3.4.26). Catalysed by urea/guanidine carboxylase: LX00_06350.

Other genes on the map:
- LX00_08215: 2Fe-2S ferredoxin [K04755]
- LX00_17875: alkanesulfonate monooxygenase [K17228; EC 1.14.14.35]

Modules complete in this genome:
- Pentose phosphate pathway, non-oxidative phase, fructose-6P => ribose-5P (M00007)
- Homoprotocatechuate degradation, homoprotocatechuate => 2-oxohept-3-enedioate (M00533)
- Benzene degradation, benzene => catechol (M00548)
- Benzoate degradation, benzoate => catechol / methylbenzoate => methylcatechol (M00551)
- Anthranilate degradation, anthranilate => catechol (M00637)
- Catechol ortho-cleavage, catechol => 3-oxoadipate (M00568)
- Phosphate acetyltransferase-acetate kinase pathway, acetyl-CoA => acetate (M00579)
- CAM (Crassulacean acid metabolism), dark (M00168)
